bile acid 7beta-dehydroxylation in an organism or community that the file does not name
Subsystem of B_producta (DriesClose/Validation-PaRMMoSaHN), a genome-scale metabolic model of an organism or community that the file does not name. It holds 10 reactions and 12 genes.

reaction | equation | compartment | EC | gene rule | PMID
rxn02890_c0: 3alpha-Hydroxy-5beta-cholanate:NAD+ oxidoreductase | NAD + Lithocholate ⇌ H+ + NADH + 3-Oxo-5beta-cholanate | cytosol | 1.1.1.52 | OCPOBL_03325 or OCPOBL_15240 or OCPOBL_19790 | -
rxn21854_c0: 3,7,12-trioxo-5beta-cholanate dehydrogenase | NAD + Cholate ⇌ H+ + NADH + (5beta,7alpha,12alpha)-7,12-dihydroxy-3-oxocholan-24-oate | cytosol | 1.1.1.52 | OCPOBL_03325 or OCPOBL_19790 | -
rxn36658_c0: BAIAEUBSP-RXN | NAD + Choloyl-CoA ⇌ 2 H+ + NADH + 3-dehydrocholoyl-CoA | cytosol | 1.1.1.395 | OCPOBL_03325 | -
rxn41554_c0: 3-dehydro-bile acid Δ4,6-reductase | H+ + NADH + 12alpha-Hydroxy-3-oxochola-4,6-dienoate → NAD + 12-alpha-hydroxy-3 oxochol-4-enoate | cytosol | 1.3.1.116 | OCPOBL_01400 or OCPOBL_02050 or OCPOBL_03575 or OCPOBL_09800 or OCPOBL_15855 or OCPOBL_18790 or OCPOBL_25325 | -
rxn43871_c0 | H+ + NADH + 12-alpha-hydroxy-3 oxochol-4-enoate → NAD + (5beta,12alpha)-12-hydroxy-3-oxocholan-24-oate | cytosol | 1.3.1.114 | OCPOBL_06180 or OCPOBL_08115 | -
rxn45097_c0: 3alpha-hydroxycholanate dehydrogenase (NAD+) utilizing DCA | NAD + Deoxycholate ⇌ H+ + NADH + (5beta,12alpha)-12-hydroxy-3-oxocholan-24-oate | cytosol | - | OCPOBL_03325 or OCPOBL_15240 or OCPOBL_19790 | -
rxn46416_c0: 3-hydroxy bile acid-CoA-ester 3-dehydrogenase | NAD + Chenodeoxycholoyl-CoA ⇌ 2 H+ + NADH + 3-dehydrochenodeoxycholoyl-CoA | cytosol | 1.1.1.395 | OCPOBL_03325 | -
rxn90075_c0: 3-alpha hydroxysteroid dehydrogenase, NAD+ dependent | NAD [cytosol] + Cholate [extracellular space] ⇌ H+ [cytosol] + NADH [cytosol] + (5beta,7alpha,12alpha)-7,12-dihydroxy-3-oxocholan-24-oate [extracellular space] | several | 1.1.1.52 | OCPOBL_03325 or OCPOBL_19790 | -
rxn90081_c0: 3-dehydro-bile acid Δ4,6-reductase | H+ + NADH + 3-oxochol-4,6-dienoate-c0 → NAD + 3-oxochol-4-en-24-oate-c0 | cytosol | 1.3.1.116 | OCPOBL_01400 or OCPOBL_02050 or OCPOBL_03575 or OCPOBL_09800 or OCPOBL_15855 or OCPOBL_18790 or OCPOBL_25325 | -
rxn90082_c0: 3-dehydro-bile acid Δ4,6-reductase | H+ + NADH + 3-oxochol-4-en-24-oate-c0 → NAD + 3-Oxo-5beta-cholanate | cytosol | 1.3.1.114 | OCPOBL_06180 or OCPOBL_08115 | -